# Two-component system - Sulfobacillus acidophilus DSM 10332
KEGG pathway sap02020
Organism: Sulfobacillus acidophilus DSM 10332 (Prokaryotes > Bacteria > Clostridia > Sulfobacillus)
Projected from a reference pathway through KEGG orthologs, so not all of it need apply to this organism.
Class: Environmental Information Processing > Signal transduction

## Interactions and regulation (reference wiring, genes placed by orthology)
Orthophosphate is linked to Sulac_0420 [phoR]/Sulac_0735 [phoR] (relation type not given).
Sulac_0420 [phoR]/Sulac_0735 [phoR] activates Sulac_0734 [phoB1] by phosphorylation.
Potassium cation activates Sulac_1671 [kdpD]/Sulac_1672 [kdpD].
Sulac_1671 [kdpD]/Sulac_1672 [kdpD] activates Sulac_0421 [kdpE] by phosphorylation.

## Genes
Sulac_0420: histidine kinase [K07636; EC 2.7.13.3]
Sulac_0735: multi-sensor signal transduction histidine kinase [K07636; EC 2.7.13.3]
Sulac_0734: two component transcriptional regulator, winged helix family [K07658]
Sulac_0736: phosphate ABC transporter substrate-binding protein, PhoT family [K02040]
Sulac_1041: phosphate ABC transporter, periplasmic phosphate-binding protein [K02040]
Sulac_2869: HtrA2 peptidase [K04771; EC 3.4.21.107]
Sulac_3490: HtrA2 peptidase [K04771; EC 3.4.21.107]
Sulac_3281: flagellin domain protein [K02406]
Sulac_3162: MotA/TolQ/ExbB proton channel [K02556]
Sulac_1671: osmosensitive K+ channel signal transduction histidine kinase, sensor subunit KdpD [K07646; EC 2.7.13.3]
Sulac_1672: osmosensitive K+ channel signal transduction histidine kinase, sensor subunit KdpD [K07646; EC 2.7.13.3]
Sulac_0421: two component transcriptional regulator, winged helix family [K07667]
Sulac_0422: Potassium-transporting ATPase
Sulac_1666: Potassium-transporting ATPase
Sulac_0423: Potassium-transporting ATPase
Sulac_0424: Potassium-transporting ATPase
